Fructose and mannose metabolism in Olsenella profusa F019501
Subsystem of AGORA 1.03 Olsenella profusa F019501, a genome-scale metabolic model of Olsenella profusa F019501. It holds 12 reactions and 14 genes.

- D-Fructose 1-phosphate ⇌ Dihydroxyacetone phosphate + D-Glyceraldehyde in the cytosol. D-Fructose 1-Phosphate D-Glyceraldehyde-3-Phosphate-Lyase (EC 4.1.2.13), encoded by g.207382.CDS.1109 or g.207382.CDS.2246 or g.207382.CDS.593.
- L-Rhamnulose 1-phosphate ⇌ Dihydroxyacetone phosphate + (S)-lactaldehyde in the cytosol. Rhamnulose-1-phosphate aldolase (EC 4.1.2.19), encoded by g.207382.CDS.920.
- ATP + D-Glyceraldehyde → ADP + Glyceraldehyde 3-phosphate + H+ in the cytosol. Triokinase (EC 2.7.1.28), encoded by g.207382.CDS.14.
- ATP + L-fucose → ADP + L-Fucose 1-phosphate + H+ in the cytosol. Fucokinase (EC 2.7.1.52), encoded by g.207382.CDS.1359 or g.207382.CDS.208.
- ATP + D-Mannose → ADP + H+ + D-Mannose 6-phosphate in the cytosol. Hexokinase (D-Mannose:ATP) (EC 2.7.1.1, 2.7.1.7), no gene assigned.
- D-Mannose 6-phosphate ⇌ D-Fructose 6-phosphate in the cytosol. Mannose-6-Phosphate Isomerase (EC 5.3.1.8), encoded by g.207382.CDS.1718.
- D-Fructose 6-phosphate + phosphate → Acetyl phosphate + D-Erythrose 4-phosphate + H2O in the cytosol. D-Fructose-6-phosphate D-erythrose-4-phosphate-lyase, encoded by g.207382.CDS.920.
- D-Mannitol 1-phosphate + NAD+ ⇌ D-Fructose 6-phosphate + H+ + NADH in the cytosol. mannitol-1-phosphate 5-dehydrogenase (EC 1.1.1.17), no gene assigned.
- D-Mannose 1-phosphate ⇌ D-Mannose 6-phosphate in the cytosol. Phosphomannomutase (EC 5.4.2.8), encoded by g.207382.CDS.2377.
- NADPH + L-Sorbose 1-phosphate ⇌ NADP+ + D-Sorbitol 6-phosphate in the cytosol. L-sorbose 1-phosphate reductase, encoded by g.207382.CDS.2407 or g.207382.CDS.1837.
- D-glucose ⇌ D-Fructose in the cytosol. xylose isomerase (EC 5.3.1.5), encoded by g.207382.CDS.987.
- ATP + D-Fructose → ADP + D-Fructose 6-phosphate + H+ in the cytosol. Hexokinase (D-Fructose:ATP) (EC 2.7.1.1, 2.7.1.4), encoded by g.207382.CDS.263 or g.207382.CDS.1545.